One subsystem of ph1_transposed_filled_constrained (YahyaFarooqi/AntiGEM), a genome-scale metabolic model of Bacillus subtilis subsp. subtilis str. 168: 5 reactions and 4 genes.
The model file names no subsystems; reactions are grouped by the subsystem or pathway that their identifiers have in BiGG, VMH, KEGG or MetaCyc, so a group may be only a fragment of its pathway.

reaction | equation | compartment | EC | gene rule | PMID
Glycerol kinase | ATP + Glycerol -> ADP + Glycerol 3-phosphate + H+ | cytosol | 2.7.1.30 | glpK | -
Deoxyribose-phosphate aldolase | Acetaldehyde + Glyceraldehyde 3-phosphate -> 2-Deoxy-D-ribose 5-phosphate | cytosol | 4.1.2.4 | deoC | -
Phosphopentomutase 2 (deoxyribose) | 2-Deoxy-D-ribose 5-phosphate -> 2-Deoxy-D-ribose 1-phosphate | cytosol | 5.4.2.7 | deoB | -
Phosphopentomutase | Alpha-D-Ribose 5-phosphate -> Alpha-D-Ribose 1-phosphate | cytosol | 5.4.2.7, 5.4.2.2 | deoB | -
Phosphoglucomutase | D-Glucose 6-phosphate -> D-Glucose 1-phosphate | cytosol | 5.4.2.2, 5.4.2.8, 5.4.2.5 | glmM | -

Subsystem: Alternate Carbon Metabolism